Valine, leucine and isoleucine degradation in an organism or community that the file does not name
Subsystem of Tepidimicrobiaceae_MAG_04_testmultiplegenomes (TheMEMOLab/SalmonMicrobialGenomeAtlas_SMGA), a genome-scale metabolic model of an organism or community that the file does not name. It holds 3 reactions and 3 genes.
The model file names no subsystems; reactions are grouped by the subsystem or pathway that their identifiers have in BiGG, VMH, KEGG or MetaCyc, so a group may be only a fragment of its pathway.

reaction | equation | compartment | EC | gene rule | PMID
R_rxn00602: Methylmalonyl CoA CoA carbonylmutase | Succinyl-CoA => mmcoa_R | cytosol | 5.4.99.2 | Tepidimicrobiaceae_MAG_04__testmultiplegenomes.RAST.CDS.631 | -
R_rxn01996: Methylmalonyl CoA epimerase | mmcoa_R <=> mmcoa_S | cytosol | 5.1.99.1 | Tepidimicrobiaceae_MAG_04__testmultiplegenomes.RAST.CDS.628 | -
R_rxn01355: Propanoyl CoA carbon dioxide ligase ADP forming | ATP + Bicarbonate + Propanoyl-CoA => H+ + ADP + Phosphate + mmcoa_S | cytosol | 6.4.1.3 | Tepidimicrobiaceae_MAG_04__testmultiplegenomes.RAST.CDS.627 | -

Genes: Tepidimicrobiaceae_MAG_04__testmultiplegenomes.RAST.CDS.631, Tepidimicrobiaceae_MAG_04__testmultiplegenomes.RAST.CDS.627, Tepidimicrobiaceae_MAG_04__testmultiplegenomes.RAST.CDS.628